One subsystem of AGORA2 Bifidobacterium adolescentis ATCC 15703, a genome-scale metabolic model of Bifidobacterium adolescentis ATCC 15703, version 2.01: 4 reactions and 4 genes.

1. L-arabinose isomerase, EC 5.3.1.4
   L-arabinose ⇌ L-Ribulose  (cytosol)
   Genes: 367928.17.peg.1516

2. L-ribulose-5-phosphate 3-epimerase, EC 5.1.3.22, 5.-.-.-
   L-Ribulose 5-phosphate ⇌ L-Xylulose 5-phosphate  (cytosol)
   Genes: 367928.6.860_38.peg

3. L-ribulose-phosphate 4-epimerase, EC 5.1.3.4
   L-Ribulose 5-phosphate ⇌ D-xylulose 5-phosphate(2-)  (cytosol)
   Genes: 367928.17.peg.1517

4. xylose isomerase, EC 5.3.1.5
   aldehydo-D-xylose ⇌ D-xylulose  (cytosol)
   Genes: 367928.17.peg.448

Genes: 367928.17.peg.1516, 367928.6.860_38.peg, 367928.17.peg.1517, 367928.17.peg.448

Subsystem: Pentose and glucuronate interconversions